Oxidative Phosphorylation in Bacteroides fragilis 638R
Subsystem of Bacteroides fragilis 638R (maitevs/proyecto_redes), a genome-scale metabolic model of Bacteroides fragilis 638R. It holds 11 reactions and 6 genes.
The model file names no subsystems; reactions are grouped by the subsystem or pathway that their identifiers have in BiGG, VMH, KEGG or MetaCyc, so a group may be only a fragment of its pathway.

reaction | equation | compartment | EC | gene rule | PMID
LDH_D2: D-lactate dehydrogenase | D-lactate + Ubiquinone-8 → Pyruvate + Ubiquinol-8 | cytosol | - | 862962_26_peg_1485 | -
POX: Pyruvate oxidase | H2O + Pyruvate + Ubiquinone-8 → Acetate + CO2 + Ubiquinol-8 | cytosol | - | 862962_26_peg_3361 | -
NADH5: NADH dehydrogenase (ubiquinone-8 ) | H+ + NADH + Ubiquinone-8 → NAD+ + Ubiquinol-8 | cytosol | - | 862962_26_peg_586 or 862962_26_peg_1621 | -
NADH9: NADH dehydrogenase (demethylmenaquinone-8 & 0 protons) | 2-Demethylmenaquinone 8 + H+ + NADH → 2-Demethylmenaquinol 8 + NAD+ | cytosol | - | 862962_26_peg_586 or 862962_26_peg_1621 | -
SUCD4: Succinate dehyrdogenase | FADH2 + Ubiquinone-8 ⇌ FAD + Ubiquinol-8 + H+ | cytosol | - | 862962_26_peg_4710 and 862962_26_peg_4709 | -
CYTBDpp: Cytochrome oxidase bd (ubiquinol-8: 2 protons), periplasmatic | 2 H+ [cytosol] + 0.5 O2 [cytosol] + Ubiquinol-8 [cytosol] → H2O [cytosol] + 2 H+ [periplasm] + Ubiquinone-8 [cytosol] | several | - | - | -
HYD1pp: Hydrogenase (ubiquinone-8: 2 protons), periplasmatic | Hydrogen [cytosol] + 2 H+ [cytosol] + Ubiquinone-8 [cytosol] → 2 H+ [periplasm] + Ubiquinol-8 [cytosol] | several | - | - | -
NADH10: NADH dehydrogenase (menaquinone-8 & 0 protons) | H+ + Menaquinone 8 + NADH → Menaquinol 8 + NAD+ | cytosol | - | 862962_26_peg_586 or 862962_26_peg_1621 | -
CYTBD2pp: Cytochrome oxidase bd (menaquinol-8: 2 protons), periplasmatic | 2 H+ [cytosol] + Menaquinol 8 [cytosol] + 0.5 O2 [cytosol] → H2O [cytosol] + 2 H+ [periplasm] + Menaquinone 8 [cytosol] | several | - | - | -
SUCDi: Succinate dehydrogenase (irreversible) | Ubiquinone-8 + Succinate → Fumarate + Ubiquinol-8 | cytosol | - | (862962_26_peg_4710 and 862962_26_peg_4709) or 862962_26_peg_4709 | -
FRD7: Fumarate reductase | Fumarate + Ubiquinol-8 → Ubiquinone-8 + Succinate | cytosol | - | - | -

Genes: 862962_26_peg_1485, 862962_26_peg_586, 862962_26_peg_1621, 862962_26_peg_4710, 862962_26_peg_4709, 862962_26_peg_3361